Fatty acid elongation in Shewanella oneidensis MR-1
Subsystem of Luo2022 - iLJ1162-genome-scale metabolic network Shewanella oneidensis MR-1 (matthew169169/aivc), a genome-scale metabolic model of Shewanella oneidensis MR-1. It holds 20 reactions and 9 genes.
The model file names no subsystems; reactions are grouped by the subsystem or pathway that their identifiers have in BiGG, VMH, KEGG or MetaCyc, so a group may be only a fragment of its pathway.

- NAD + (S)-3-Hydroxyhexadecanoyl-CoA ⇌ NADH + H+ + 3-Oxopalmitoyl-CoA in the cytosol. (S)-3-Hydroxyhexadecanoyl-CoA:NAD+ oxidoreductase (EC 1.1.1.35), encoded by (SO_1680 and (SO_3088 or SO_0021)) or SO_0021 or SO_3088. Rhea 31162; KEGG R04737; MetaNetX MNXR100548.
- Acetyl-CoA + Myristoyl-CoA ⇌ CoA + 3-Oxopalmitoyl-CoA in the cytosol. myristoyl-CoA:acetylCoA C-myristoyltransferase (EC 2.3.1.9), encoded by SO_1677 or SO_0020 or SO_3089. Rhea 18164; KEGG R03991; MetaNetX MNXR95203.
- Acetyl-CoA + Hexanoyl-CoA ⇌ CoA + 3-Oxooctanoyl-CoA in the cytosol. Hexanoyl-CoA:acetyl-CoA C-acyltransferase (EC 2.3.1.16), encoded by SO_1677 or SO_3089 or SO_0020. KEGG R04747.
- NAD + (S)-Hydroxyoctanoyl-CoA ⇌ NADH + H+ + 3-Oxooctanoyl-CoA in the cytosol. (S)-Hydroxyoctanoyl-CoA:NAD+ oxidoreductase (EC 1.1.1.35), encoded by ((SO_3088 or SO_0021) and SO_1680) or SO_3088 or SO_0021. Rhea 31198; KEGG R04745; MetaNetX MNXR100544.
- (S)-Hydroxydecanoyl-CoA ⇌ H2O + (2E)-Decenoyl-CoA in the cytosol. (S)-Hydroxydecanoyl-CoA hydro-lyase (EC 4.2.1.74), encoded by SO_3088 or SO_0021 or SO_3908 or SO_0572. Rhea 31194; KEGG R04744; MetaNetX MNXR97889.
- (S)-3-Hydroxydodecanoyl-CoA ⇌ H2O + (2E)-Dodecenoyl-CoA in the cytosol. (S)-3-Hydroxydodecanoyl-CoA hydro-lyase (EC 4.2.1.74), encoded by SO_3088 or SO_0572 or SO_3908 or SO_0021. Rhea 31078; KEGG R04170; MetaNetX MNXR97890.
- NAD + (S)-3-Hydroxytetradecanoyl-CoA ⇌ NADH + H+ + 3-Oxotetradecanoyl-CoA in the cytosol. (S)-3-Hydroxytetradecanoyl-CoA:NAD+ oxidoreductase (EC 1.1.1.35), encoded by (SO_1680 and (SO_3088 or SO_0021)) or SO_0021 or SO_3088. Rhea 31170; KEGG R04739; MetaNetX MNXR100547.
- Acetyl-CoA + Lauroyl-CoA ⇌ CoA + 3-Oxotetradecanoyl-CoA in the cytosol. Lauroyl-CoA:acetyl-CoA C-acyltransferase (EC 2.3.1.9), encoded by SO_3089 and (SO_0020 or SO_1677). Rhea 31094; KEGG R03858; MetaNetX MNXR95201.
- (S)-3-Hydroxyhexadecanoyl-CoA ⇌ H2O + (2E)-Hexadecenoyl-CoA in the cytosol. (S)-3-Hydroxyhexadecanoyl-CoA hydro-lyase (EC 4.2.1.74), encoded by SO_0572 or SO_3908 or SO_0021 or SO_3088. Rhea 31166; KEGG R04738; MetaNetX MNXR97892.
- NAD + (S)-Hydroxydecanoyl-CoA ⇌ NADH + H+ + 3-Oxodecanoyl-CoA in the cytosol. (S)-Hydroxydecanoyl-CoA:NAD+ oxidoreductase (EC 1.1.1.35), encoded by (SO_0021 or SO_3088) and SO_1680. Rhea 31190; KEGG R04743; MetaNetX MNXR100545.
- Acetyl-CoA + Octanoyl-CoA ⇌ CoA + 3-Oxodecanoyl-CoA in the cytosol. Octanoyl-CoA:acetyl-CoA C-acyltransferase (EC 2.3.1.9), encoded by SO_1677 or SO_3089 or SO_0020. Rhea 31090; KEGG R03778; MetaNetX MNXR95198.
- (S)-Hydroxyoctanoyl-CoA ⇌ H2O + (2E)-Octenoyl-CoA in the cytosol. (S)-Hydroxyoctanoyl-CoA hydro-lyase (EC 4.2.1.74), encoded by SO_3908 or SO_0572 or SO_0021 or SO_3088. Rhea 31202; KEGG R04746; MetaNetX MNXR97888.
- Acetyl-CoA + Decanoyl-CoA ⇌ CoA + 3-Oxododecanoyl-CoA in the cytosol. Decanoyl-CoA:acetyl-CoA C-acyltransferase (EC 2.3.1.16), encoded by SO_1677 or SO_3089 or SO_0020. Rhea 31186; KEGG R04742; MetaNetX MNXR95200.
- NAD + (S)-3-Hydroxydodecanoyl-CoA ⇌ NADH + H+ + 3-Oxododecanoyl-CoA in the cytosol. (S)-3-Hydroxydodecanoyl-CoA:NAD+ oxidoreductase (EC 1.1.1.35), encoded by (SO_1680 and (SO_3088 or SO_0021)) or SO_0021 or SO_3088. Rhea 31182; KEGG R04741; MetaNetX MNXR100546.
- NAD + (S)-3-Hydroxyacyl-CoA ⇌ NADH + H+ + 3-Oxoacyl-CoA in the cytosol. (3S)-3-Hydroxyacyl-CoA:NAD+ oxidoreductase (EC 1.1.1.35), encoded by SO_0021 or SO_3088. Rhea 22435; KEGG R01778; MetaNetX MNXR100551.
- NAD + (S)-Hydroxyhexanoyl-CoA ⇌ NADH + H+ + 3-Oxohexanoyl-CoA in the cytosol. (S)-Hydroxyhexanoyl-CoA:NAD+ oxidoreductase (EC 1.1.1.35), encoded by (SO_1680 and (SO_0021 or SO_3088)) or SO_0021 or SO_3088. Rhea 31146; KEGG R04748; MetaNetX MNXR100543.
- Acetyl-CoA + Butyryl-CoA ⇌ CoA + 3-Oxohexanoyl-CoA in the cytosol. butanoyl CoA acetyl CoA C butanoyltransferase (EC 2.3.1.9), encoded by SO_3089 and (SO_1677 or SO_0020). Rhea 31114; KEGG R01177; MetaNetX MNXR95196.
- (S)-3-Hydroxytetradecanoyl-CoA ⇌ H2O + (2E)-Tetradecenoyl-CoA in the cytosol. (S)-3-Hydroxytetradecanoyl-CoA hydro-lyase (EC 4.2.1.74), encoded by SO_3088 or SO_3908 or SO_0572 or SO_0021. Rhea 31174; KEGG R04740; MetaNetX MNXR97891.
- (S)-Hydroxyhexanoyl-CoA ⇌ H2O + (2E)-Hexenoyl-CoA in the cytosol. (S)-Hydroxyhexanoyl-CoA hydro-lyase (EC 4.2.1.74), encoded by SO_0021. Rhea 30550; KEGG R04749; MetaNetX MNXR97886.
- H2O + Palmitoyl-CoA → CoA + H+ + Palmitate in the cytosol. Palmitoyl-CoA hydrolase (EC 3.1.2.22), encoded by SO_2928. Rhea 16648; KEGG R01274; MetaNetX MNXR99131.